One subsystem of 291645.0 (lanl/friendlyNets), a genome-scale metabolic model of Bacteroides nordii: 13 reactions and 19 genes.
The model file names no subsystems; reactions are grouped by the subsystem or pathway that their identifiers have in BiGG, VMH, KEGG or MetaCyc, so a group may be only a fragment of its pathway.

1. ATP:oxaloacetate carboxy-lyase (transphosphorylating;phosphoenolpyruvate-forming), EC 4.1.1.49
   Oxaloacetate + ATP => CO2 + Phosphoenolpyruvate + ADP  (cytosol)
   Genes: WP_195660409.1

2. 2-phospho-D-glycerate hydro-lyase (phosphoenolpyruvate-forming), EC 4.2.1.11
   2-Phospho-D-glycerate <=> H2O + Phosphoenolpyruvate  (cytosol)
   Genes: eno

3. Acetate:CoA ligase (ADP-forming), EC 6.2.1.13
   Acetate + ATP + CoA => ADP + Phosphate + Acetyl-CoA  (cytosol)
   Genes: K8P02_RS17550

4. ATP:pyruvate 2-O-phosphotransferase, EC 2.7.1.40
   ATP + Pyruvate => ADP + Phosphoenolpyruvate + H+  (cytosol)
   Genes: WP_007482835.1

5. D-Glyceraldehyde-3-phosphate:NAD+ oxidoreductase(phosphorylating), EC 1.2.1.12, 1.2.1.59
   NAD + Phosphate + Glyceraldehyde3-phosphate <=> 1,3-Bisphospho-D-glycerate + NADH + H+  (cytosol)
   Genes: gap

6. ATP:3-phospho-D-glycerate 1-phosphotransferase, EC 2.7.2.3
   ATP + 3-Phosphoglycerate <=> ADP + 1,3-Bisphospho-D-glycerate  (cytosol)
   Genes: WP_002561118.1

7. beta-D-Glucose 6-phosphate ketol-isomerase, EC 5.3.1.9
   beta-D-Glucose 6-phosphate <=> D-fructose-6-phosphate  (cytosol)
   Genes: WP_195661204.1 or WP_007486983.1

8. D-glyceraldehyde-3-phosphate aldose-ketose-isomerase, EC 5.3.1.1
   Glyceraldehyde3-phosphate <=> Glycerone-phosphate  (cytosol)
   Genes: tpiA

9. 2-Phospho-D-glycerate 2,3-phosphomutase, EC 5.4.2.1, 5.4.2.11, 5.4.2.12
   2-Phospho-D-glycerate <=> 3-Phosphoglycerate  (cytosol)
   Genes: gpmA or gpmI

10. pyruvate:thiamin diphosphate acetaldehydetransferase (decarboxylating), EC 1.2.4.1, 2.2.1.6, 4.1.1.1
   Pyruvate + TPP + H+ => 2-Hydroxyethyl-ThPP + CO2  (cytosol)
   Genes: ilvN and ilvB

11. Acetate:CoA ligase (AMP-forming), EC 6.2.1.1
   ATP + CoA + Acetate => PPi + AMP + Acetyl-CoA + H+  (cytosol)
   Genes: WP_195660555.1

12. alpha-D-Glucose 1-phosphate 1,6-phosphomutase, EC 5.4.2.2, 5.4.2.5
   Glucose-1-phosphate <=> D-glucose-6-phosphate  (cytosol)
   Genes: WP_195660821.1

13. D-glucose 1-epimerase, EC 5.1.3.3
   D-Glucose <=> beta-D-Glucose  (cytosol)
   Genes: WP_044166367.1 or WP_044166433.1 or WP_195350498.1 or WP_234130082.1

Subsystem: Glycolysis / Gluconeogenesis